# Fatty acid metabolism - Cronobacter turicensis
KEGG pathway ctu01212
Organism: Cronobacter turicensis (Prokaryotes > Bacteria > Enterobacteria > Cronobacter)
Derived from the reference map by orthology, which does not show that the pathway is active here.
Class: Pathway map

Fatty acid biosynthesis, elongation (module M00083, complete in this genome)
(1) Acetyl-[acyl-carrier protein] + Malonyl-[acyl-carrier protein] => Acetoacetyl-[acp]. Acetyl-[acyl-carrier protein] + Malonyl-[acyl-carrier protein] <=> Acetoacetyl-[acp] + CO2 + Acyl-carrier protein (R04355, EC 2.3.1.179, 2.3.1.41). Catalysed by 3-oxoacyl-[acyl-carrier-protein] synthase I: fabB (CTU_29510), CTU_40010; 3-oxoacyl-[acyl-carrier-protein] synthase II: fabF (CTU_16740), CTU_40040.
(2) Acetoacetyl-[acp] => (3R)-3-Hydroxybutanoyl-[acyl-carrier protein]. (3R)-3-Hydroxybutanoyl-[acyl-carrier protein] + NADP+ <=> Acetoacetyl-[acp] + NADPH + H+ (R04533, EC 1.1.1.100). Catalysed by 3-oxoacyl-[acyl-carrier protein] reductase: fabG (CTU_16720), CTU_26310, CTU_26320, fabG (CTU_40030).
(3) (3R)-3-Hydroxybutanoyl-[acyl-carrier protein] => But-2-enoyl-[acyl-carrier protein]. (3R)-3-Hydroxybutanoyl-[acyl-carrier protein] <=> But-2-enoyl-[acyl-carrier protein] + H2O (R04428, EC 4.2.1.59). Catalysed by 3-hydroxyacyl-[acyl-carrier protein] dehydratase / trans-2-decenoyl-[acyl-carrier protein] isomerase: fabA (CTU_15600); 3-hydroxyacyl-[acyl-carrier-protein] dehydratase: fabZ (CTU_08080).
(4) But-2-enoyl-[acyl-carrier protein] => Butyryl-[acp]. Butyryl-[acp] + NAD+ <=> But-2-enoyl-[acyl-carrier protein] + NADH + H+ (R04429, EC 1.3.1.9). Catalysed by enoyl-[acyl-carrier protein] reductase I: fabI (CTU_23270). Alternatively: Butyryl-[acp] + NADP+ <=> But-2-enoyl-[acyl-carrier protein] + NADPH + H+ (R04430, EC 1.3.1.10). Catalysed by enoyl-[acyl-carrier protein] reductase I: fabI.
(5) Butyryl-[acp] + Malonyl-[acyl-carrier protein] => 3-Oxohexanoyl-[acp]. Butyryl-[acp] + Malonyl-[acyl-carrier protein] <=> 3-Oxohexanoyl-[acp] + CO2 + Acyl-carrier protein (R04952, EC 2.3.1.179, 2.3.1.41). Catalysed by 3-oxoacyl-[acyl-carrier-protein] synthase I: fabB, CTU_40010; 3-oxoacyl-[acyl-carrier-protein] synthase II: fabF, CTU_40040.
(6) 3-Oxohexanoyl-[acp] => (3R)-3-Hydroxyhexanoyl-[acyl-carrier protein]. (3R)-3-Hydroxyhexanoyl-[acyl-carrier protein] + NADP+ <=> 3-Oxohexanoyl-[acp] + NADPH + H+ (R04953, EC 1.1.1.100). Catalysed by 3-oxoacyl-[acyl-carrier protein] reductase: fabG, CTU_26310, CTU_26320.
(7) (3R)-3-Hydroxyhexanoyl-[acyl-carrier protein] => trans-Hex-2-enoyl-[acp]. (3R)-3-Hydroxyhexanoyl-[acyl-carrier protein] <=> trans-Hex-2-enoyl-[acp] + H2O (R04954, EC 4.2.1.59). Catalysed by 3-hydroxyacyl-[acyl-carrier protein] dehydratase / trans-2-decenoyl-[acyl-carrier protein] isomerase: fabA; 3-hydroxyacyl-[acyl-carrier-protein] dehydratase: fabZ.
(8) trans-Hex-2-enoyl-[acp] => Hexanoyl-[acp]. Hexanoyl-[acp] + NAD+ <=> trans-Hex-2-enoyl-[acp] + NADH + H+ (R04955, EC 1.3.1.9). Catalysed by enoyl-[acyl-carrier protein] reductase I: fabI. Alternatively: Hexanoyl-[acp] + NADP+ <=> trans-Hex-2-enoyl-[acp] + NADPH + H+ (R04956, EC 1.3.1.10). Catalysed by enoyl-[acyl-carrier protein] reductase I: fabI.
(9) Hexanoyl-[acp] + Malonyl-[acyl-carrier protein] => 3-Oxooctanoyl-[acp]. Hexanoyl-[acp] + Malonyl-[acyl-carrier protein] <=> 3-Oxooctanoyl-[acp] + CO2 + Acyl-carrier protein (R04957, EC 2.3.1.179, 2.3.1.41). Catalysed by 3-oxoacyl-[acyl-carrier-protein] synthase I: fabB, CTU_40010; 3-oxoacyl-[acyl-carrier-protein] synthase II: fabF, CTU_40040.
(10) 3-Oxooctanoyl-[acp] => (3R)-3-Hydroxyoctanoyl-[acyl-carrier protein]. (3R)-3-Hydroxyoctanoyl-[acyl-carrier protein] + NADP+ <=> 3-Oxooctanoyl-[acp] + NADPH + H+ (R04536, EC 1.1.1.100). Catalysed by 3-oxoacyl-[acyl-carrier protein] reductase: fabG, CTU_26310, CTU_26320.
(11) (3R)-3-Hydroxyoctanoyl-[acyl-carrier protein] => trans-Oct-2-enoyl-[acp]. (3R)-3-Hydroxyoctanoyl-[acyl-carrier protein] <=> trans-Oct-2-enoyl-[acp] + H2O (R04537, EC 4.2.1.59). Catalysed by 3-hydroxyacyl-[acyl-carrier protein] dehydratase / trans-2-decenoyl-[acyl-carrier protein] isomerase: fabA; 3-hydroxyacyl-[acyl-carrier-protein] dehydratase: fabZ.
(12) trans-Oct-2-enoyl-[acp] => Octanoyl-[acp]. Octanoyl-[acp] + NAD+ <=> trans-Oct-2-enoyl-[acp] + NADH + H+ (R04958, EC 1.3.1.9). Catalysed by enoyl-[acyl-carrier protein] reductase I: fabI. Alternatively: Octanoyl-[acp] + NADP+ <=> trans-Oct-2-enoyl-[acp] + NADPH + H+ (R04959, EC 1.3.1.10). Catalysed by enoyl-[acyl-carrier protein] reductase I: fabI.
(13) Octanoyl-[acp] + Malonyl-[acyl-carrier protein] => 3-Oxodecanoyl-[acp]. Octanoyl-[acp] + Malonyl-[acyl-carrier protein] <=> 3-Oxodecanoyl-[acp] + CO2 + Acyl-carrier protein (R04960, EC 2.3.1.179, 2.3.1.41). Catalysed by 3-oxoacyl-[acyl-carrier-protein] synthase I: fabB, CTU_40010; 3-oxoacyl-[acyl-carrier-protein] synthase II: fabF, CTU_40040.
(14) 3-Oxodecanoyl-[acp] => (3R)-3-Hydroxydecanoyl-[acyl-carrier protein]. (3R)-3-Hydroxydecanoyl-[acyl-carrier protein] + NADP+ <=> 3-Oxodecanoyl-[acp] + NADPH (R04534, EC 1.1.1.100). Catalysed by 3-oxoacyl-[acyl-carrier protein] reductase: fabG, CTU_26310, CTU_26320.
(15) (3R)-3-Hydroxydecanoyl-[acyl-carrier protein] => trans-Dec-2-enoyl-[acp]. (3R)-3-Hydroxydecanoyl-[acyl-carrier protein] <=> trans-Dec-2-enoyl-[acp] + H2O (R04535, EC 4.2.1.59). Catalysed by 3-hydroxyacyl-[acyl-carrier protein] dehydratase / trans-2-decenoyl-[acyl-carrier protein] isomerase: fabA; 3-hydroxyacyl-[acyl-carrier-protein] dehydratase: fabZ.
(16) trans-Dec-2-enoyl-[acp] => Decanoyl-[acp]. Decanoyl-[acp] + NAD+ <=> trans-Dec-2-enoyl-[acp] + NADH + H+ (R04961, EC 1.3.1.9). Catalysed by enoyl-[acyl-carrier protein] reductase I: fabI. Alternatively: Decanoyl-[acp] + NADP+ <=> trans-Dec-2-enoyl-[acp] + NADPH + H+ (R04962, EC 1.3.1.10). Catalysed by enoyl-[acyl-carrier protein] reductase I: fabI.
(17) Decanoyl-[acp] + Malonyl-[acyl-carrier protein] => 3-Oxododecanoyl-[acp]. Decanoyl-[acp] + Malonyl-[acyl-carrier protein] <=> 3-Oxododecanoyl-[acp] + CO2 + Acyl-carrier protein (R04963, EC 2.3.1.179, 2.3.1.41). Catalysed by 3-oxoacyl-[acyl-carrier-protein] synthase I: fabB, CTU_40010; 3-oxoacyl-[acyl-carrier-protein] synthase II: fabF, CTU_40040.
(18) 3-Oxododecanoyl-[acp] => (3R)-3-Hydroxydodecanoyl-[acyl-carrier protein]. (3R)-3-Hydroxydodecanoyl-[acyl-carrier protein] + NADP+ <=> 3-Oxododecanoyl-[acp] + NADPH + H+ (R04964, EC 1.1.1.100). Catalysed by 3-oxoacyl-[acyl-carrier protein] reductase: fabG, CTU_26310, CTU_26320.
(19) (3R)-3-Hydroxydodecanoyl-[acyl-carrier protein] => trans-Dodec-2-enoyl-[acp]. (3R)-3-Hydroxydodecanoyl-[acyl-carrier protein] <=> trans-Dodec-2-enoyl-[acp] + H2O (R04965, EC 4.2.1.59). Catalysed by 3-hydroxyacyl-[acyl-carrier protein] dehydratase / trans-2-decenoyl-[acyl-carrier protein] isomerase: fabA; 3-hydroxyacyl-[acyl-carrier-protein] dehydratase: fabZ.
(20) trans-Dodec-2-enoyl-[acp] => Dodecanoyl-[acyl-carrier protein]. Dodecanoyl-[acyl-carrier protein] + NAD+ <=> trans-Dodec-2-enoyl-[acp] + NADH + H+ (R04724, EC 1.3.1.9). Catalysed by enoyl-[acyl-carrier protein] reductase I: fabI. Alternatively: Dodecanoyl-[acyl-carrier protein] + NADP+ <=> trans-Dodec-2-enoyl-[acp] + NADPH + H+ (R04725, EC 1.3.1.10). Catalysed by enoyl-[acyl-carrier protein] reductase I: fabI.
(21) Dodecanoyl-[acyl-carrier protein] + Malonyl-[acyl-carrier protein] => 3-Oxotetradecanoyl-[acp]. Dodecanoyl-[acyl-carrier protein] + Malonyl-[acyl-carrier protein] <=> 3-Oxotetradecanoyl-[acp] + CO2 + Acyl-carrier protein (R04726, EC 2.3.1.179, 2.3.1.41). Catalysed by 3-oxoacyl-[acyl-carrier-protein] synthase I: fabB, CTU_40010; 3-oxoacyl-[acyl-carrier-protein] synthase II: fabF, CTU_40040.
(22) 3-Oxotetradecanoyl-[acp] => (3R)-3-Hydroxytetradecanoyl-[acyl-carrier protein]. (3R)-3-Hydroxytetradecanoyl-[acyl-carrier protein] + NADP+ <=> 3-Oxotetradecanoyl-[acp] + NADPH + H+ (R04566, EC 1.1.1.100). Catalysed by 3-oxoacyl-[acyl-carrier protein] reductase: fabG, CTU_26310, CTU_26320.
(23) (3R)-3-Hydroxytetradecanoyl-[acyl-carrier protein] => trans-Tetradec-2-enoyl-[acp]. (3R)-3-Hydroxytetradecanoyl-[acyl-carrier protein] <=> trans-Tetradec-2-enoyl-[acp] + H2O (R04568, EC 4.2.1.59). Catalysed by 3-hydroxyacyl-[acyl-carrier protein] dehydratase / trans-2-decenoyl-[acyl-carrier protein] isomerase: fabA; 3-hydroxyacyl-[acyl-carrier-protein] dehydratase: fabZ.
(24) trans-Tetradec-2-enoyl-[acp] => Tetradecanoyl-[acp]. Tetradecanoyl-[acp] + NAD+ <=> trans-Tetradec-2-enoyl-[acp] + NADH + H+ (R04966, EC 1.3.1.9). Catalysed by enoyl-[acyl-carrier protein] reductase I: fabI. Alternatively: Tetradecanoyl-[acp] + NADP+ <=> trans-Tetradec-2-enoyl-[acp] + NADPH + H+ (R04967, EC 1.3.1.10). Catalysed by enoyl-[acyl-carrier protein] reductase I: fabI.
(25) Tetradecanoyl-[acp] + Malonyl-[acyl-carrier protein] => 3-Oxohexadecanoyl-[acp]. Tetradecanoyl-[acp] + Malonyl-[acyl-carrier protein] <=> 3-Oxohexadecanoyl-[acp] + CO2 + Acyl-carrier protein (R04968, EC 2.3.1.179, 2.3.1.41). Catalysed by 3-oxoacyl-[acyl-carrier-protein] synthase I: fabB, CTU_40010; 3-oxoacyl-[acyl-carrier-protein] synthase II: fabF, CTU_40040.
(26) 3-Oxohexadecanoyl-[acp] => (3R)-3-Hydroxypalmitoyl-[acyl-carrier protein]. (3R)-3-Hydroxypalmitoyl-[acyl-carrier protein] + NADP+ <=> 3-Oxohexadecanoyl-[acp] + NADPH + H+ (R04543, EC 1.1.1.100). Catalysed by 3-oxoacyl-[acyl-carrier protein] reductase: fabG, CTU_26310, CTU_26320.
(27) (3R)-3-Hydroxypalmitoyl-[acyl-carrier protein] => trans-Hexadec-2-enoyl-[acp]. (3R)-3-Hydroxypalmitoyl-[acyl-carrier protein] <=> trans-Hexadec-2-enoyl-[acp] + H2O (R04544, EC 4.2.1.59). Catalysed by 3-hydroxyacyl-[acyl-carrier protein] dehydratase / trans-2-decenoyl-[acyl-carrier protein] isomerase: fabA; 3-hydroxyacyl-[acyl-carrier-protein] dehydratase: fabZ.
(28) trans-Hexadec-2-enoyl-[acp] => Hexadecanoyl-[acp]. Hexadecanoyl-[acp] + NAD+ <=> trans-Hexadec-2-enoyl-[acp] + NADH + H+ (R04969, EC 1.3.1.9). Catalysed by enoyl-[acyl-carrier protein] reductase I: fabI. Alternatively: Hexadecanoyl-[acp] + NADP+ <=> trans-Hexadec-2-enoyl-[acp] + NADPH + H+ (R04970, EC 1.3.1.10). Catalysed by enoyl-[acyl-carrier protein] reductase I: fabI.

beta-Oxidation (module M00087, complete in this genome)
(1) Palmitoyl-CoA => trans-Hexadec-2-enoyl-CoA. Palmitoyl-CoA + FAD <=> trans-Hexadec-2-enoyl-CoA + FADH2 (R01279, EC 1.3.99.-). Catalysed by acyl-CoA dehydrogenase: fadE (CTU_08410).
(2) trans-Hexadec-2-enoyl-CoA <=> (S)-3-Hydroxyhexadecanoyl-CoA. (S)-3-Hydroxyhexadecanoyl-CoA <=> trans-Hexadec-2-enoyl-CoA + H2O (R04738, EC 4.2.1.17). Catalysed by 3-hydroxyacyl-CoA dehydrogenase / enoyl-CoA hydratase / 3-hydroxybutyryl-CoA epimerase: fadJ (CTU_29620); 3-hydroxyacyl-CoA dehydrogenase / enoyl-CoA hydratase / 3-hydroxybutyryl-CoA epimerase / enoyl-CoA isomerase: fadB (CTU_02770).
(3) (S)-3-Hydroxyhexadecanoyl-CoA <=> 3-Oxopalmitoyl-CoA. (S)-3-Hydroxyhexadecanoyl-CoA + NAD+ <=> 3-Oxopalmitoyl-CoA + NADH + H+ (R04737, EC 1.1.1.35). Catalysed by 3-hydroxyacyl-CoA dehydrogenase / enoyl-CoA hydratase / 3-hydroxybutyryl-CoA epimerase: fadJ; 3-hydroxyacyl-CoA dehydrogenase / enoyl-CoA hydratase / 3-hydroxybutyryl-CoA epimerase / enoyl-CoA isomerase: fadB.
(4) 3-Oxopalmitoyl-CoA <=> Tetradecanoyl-CoA + Acetyl-CoA. Tetradecanoyl-CoA + Acetyl-CoA <=> CoA + 3-Oxopalmitoyl-CoA (R03991, EC 2.3.1.16). Catalysed by acetyl-CoA acyltransferase: fadA (CTU_02760), fadI (CTU_29630).
(5) Tetradecanoyl-CoA => trans-Tetradec-2-enoyl-CoA. Tetradecanoyl-CoA + FAD <=> trans-Tetradec-2-enoyl-CoA + FADH2 (R03990, EC 1.3.99.-). Catalysed by acyl-CoA dehydrogenase: fadE.
(6) trans-Tetradec-2-enoyl-CoA <=> (S)-3-Hydroxytetradecanoyl-CoA. (S)-3-Hydroxytetradecanoyl-CoA <=> trans-Tetradec-2-enoyl-CoA + H2O (R04740, EC 4.2.1.17). Catalysed by 3-hydroxyacyl-CoA dehydrogenase / enoyl-CoA hydratase / 3-hydroxybutyryl-CoA epimerase: fadJ; 3-hydroxyacyl-CoA dehydrogenase / enoyl-CoA hydratase / 3-hydroxybutyryl-CoA epimerase / enoyl-CoA isomerase: fadB.
(7) (S)-3-Hydroxytetradecanoyl-CoA <=> 3-Oxotetradecanoyl-CoA. (S)-3-Hydroxytetradecanoyl-CoA + NAD+ <=> 3-Oxotetradecanoyl-CoA + NADH (R04739, EC 1.1.1.35). Catalysed by 3-hydroxyacyl-CoA dehydrogenase / enoyl-CoA hydratase / 3-hydroxybutyryl-CoA epimerase: fadJ; 3-hydroxyacyl-CoA dehydrogenase / enoyl-CoA hydratase / 3-hydroxybutyryl-CoA epimerase / enoyl-CoA isomerase: fadB.
(8) 3-Oxotetradecanoyl-CoA <=> Lauroyl-CoA + Acetyl-CoA. Lauroyl-CoA + Acetyl-CoA <=> CoA + 3-Oxotetradecanoyl-CoA (R03858, EC 2.3.1.16). Catalysed by acetyl-CoA acyltransferase: fadA, fadI.
(9) Lauroyl-CoA => 2-trans-Dodecenoyl-CoA. Lauroyl-CoA + FAD <=> 2-trans-Dodecenoyl-CoA + FADH2 (R03857, EC 1.3.99.-). Catalysed by acyl-CoA dehydrogenase: fadE.
(10) 2-trans-Dodecenoyl-CoA <=> (S)-3-Hydroxydodecanoyl-CoA. (S)-3-Hydroxydodecanoyl-CoA <=> 2-trans-Dodecenoyl-CoA + H2O (R04170, EC 4.2.1.17). Catalysed by 3-hydroxyacyl-CoA dehydrogenase / enoyl-CoA hydratase / 3-hydroxybutyryl-CoA epimerase: fadJ; 3-hydroxyacyl-CoA dehydrogenase / enoyl-CoA hydratase / 3-hydroxybutyryl-CoA epimerase / enoyl-CoA isomerase: fadB.
(11) (S)-3-Hydroxydodecanoyl-CoA <=> 3-Oxododecanoyl-CoA. (S)-3-Hydroxydodecanoyl-CoA + NAD+ <=> 3-Oxododecanoyl-CoA + NADH + H+ (R04741, EC 1.1.1.35). Catalysed by 3-hydroxyacyl-CoA dehydrogenase / enoyl-CoA hydratase / 3-hydroxybutyryl-CoA epimerase: fadJ; 3-hydroxyacyl-CoA dehydrogenase / enoyl-CoA hydratase / 3-hydroxybutyryl-CoA epimerase / enoyl-CoA isomerase: fadB.
(12) 3-Oxododecanoyl-CoA <=> Decanoyl-CoA + Acetyl-CoA. Decanoyl-CoA + Acetyl-CoA <=> CoA + 3-Oxododecanoyl-CoA (R04742, EC 2.3.1.16). Catalysed by acetyl-CoA acyltransferase: fadA, fadI.
(13) Decanoyl-CoA => trans-Dec-2-enoyl-CoA. Decanoyl-CoA + FAD <=> trans-Dec-2-enoyl-CoA + FADH2 (R04754, EC 1.3.99.-). Catalysed by acyl-CoA dehydrogenase: fadE.
(14) trans-Dec-2-enoyl-CoA <=> (S)-Hydroxydecanoyl-CoA. (S)-Hydroxydecanoyl-CoA <=> trans-Dec-2-enoyl-CoA + H2O (R04744, EC 4.2.1.17). Catalysed by 3-hydroxyacyl-CoA dehydrogenase / enoyl-CoA hydratase / 3-hydroxybutyryl-CoA epimerase: fadJ; 3-hydroxyacyl-CoA dehydrogenase / enoyl-CoA hydratase / 3-hydroxybutyryl-CoA epimerase / enoyl-CoA isomerase: fadB.
(15) (S)-Hydroxydecanoyl-CoA <=> 3-Oxodecanoyl-CoA. Reaction R04743. No gene is listed for this step.
(16) 3-Oxodecanoyl-CoA <=> Octanoyl-CoA + Acetyl-CoA. Octanoyl-CoA + Acetyl-CoA <=> CoA + 3-Oxodecanoyl-CoA (R03778, EC 2.3.1.16). Catalysed by acetyl-CoA acyltransferase: fadA, fadI.
(17) Octanoyl-CoA => trans-Oct-2-enoyl-CoA. Octanoyl-CoA + FAD <=> trans-Oct-2-enoyl-CoA + FADH2 (R03777, EC 1.3.99.-). Catalysed by acyl-CoA dehydrogenase: fadE.
(18) trans-Oct-2-enoyl-CoA <=> (S)-3-Hydroxyoctanoyl-CoA. (S)-3-Hydroxyoctanoyl-CoA <=> trans-Oct-2-enoyl-CoA + H2O (R04746, EC 4.2.1.17). Catalysed by 3-hydroxyacyl-CoA dehydrogenase / enoyl-CoA hydratase / 3-hydroxybutyryl-CoA epimerase: fadJ; 3-hydroxyacyl-CoA dehydrogenase / enoyl-CoA hydratase / 3-hydroxybutyryl-CoA epimerase / enoyl-CoA isomerase: fadB.
(19) (S)-3-Hydroxyoctanoyl-CoA <=> 3-Oxooctanoyl-CoA. (S)-3-Hydroxyoctanoyl-CoA + NAD+ <=> 3-Oxooctanoyl-CoA + NADH + H+ (R04745, EC 1.1.1.35). Catalysed by 3-hydroxyacyl-CoA dehydrogenase / enoyl-CoA hydratase / 3-hydroxybutyryl-CoA epimerase: fadJ; 3-hydroxyacyl-CoA dehydrogenase / enoyl-CoA hydratase / 3-hydroxybutyryl-CoA epimerase / enoyl-CoA isomerase: fadB.
(20) 3-Oxooctanoyl-CoA <=> Hexanoyl-CoA + Acetyl-CoA. Hexanoyl-CoA + Acetyl-CoA <=> CoA + 3-Oxooctanoyl-CoA (R04747, EC 2.3.1.16). Catalysed by acetyl-CoA acyltransferase: fadA, fadI.
(21) Hexanoyl-CoA => trans-Hex-2-enoyl-CoA. Hexanoyl-CoA + FAD <=> trans-Hex-2-enoyl-CoA + FADH2 (R04751, EC 1.3.99.-). Catalysed by acyl-CoA dehydrogenase: fadE.
(22) trans-Hex-2-enoyl-CoA <=> (S)-Hydroxyhexanoyl-CoA. (S)-Hydroxyhexanoyl-CoA <=> trans-Hex-2-enoyl-CoA + H2O (R04749, EC 4.2.1.17). Catalysed by 3-hydroxyacyl-CoA dehydrogenase / enoyl-CoA hydratase / 3-hydroxybutyryl-CoA epimerase: fadJ; 3-hydroxyacyl-CoA dehydrogenase / enoyl-CoA hydratase / 3-hydroxybutyryl-CoA epimerase / enoyl-CoA isomerase: fadB.
(23) (S)-Hydroxyhexanoyl-CoA <=> 3-Oxohexanoyl-CoA. (S)-Hydroxyhexanoyl-CoA + NAD+ <=> 3-Oxohexanoyl-CoA + NADH + H+ (R04748, EC 1.1.1.35). Catalysed by 3-hydroxyacyl-CoA dehydrogenase / enoyl-CoA hydratase / 3-hydroxybutyryl-CoA epimerase: fadJ; 3-hydroxyacyl-CoA dehydrogenase / enoyl-CoA hydratase / 3-hydroxybutyryl-CoA epimerase / enoyl-CoA isomerase: fadB.
(24) 3-Oxohexanoyl-CoA <=> Butanoyl-CoA + Acetyl-CoA. Acetyl-CoA + Butanoyl-CoA <=> CoA + 3-Oxohexanoyl-CoA (R01177, EC 2.3.1.16, 2.3.1.9). Catalysed by acetyl-CoA C-acetyltransferase: yqeF (CTU_34080); acetyl-CoA acyltransferase: fadA, fadI.
(25) Butanoyl-CoA <=> Crotonoyl-CoA. Butanoyl-CoA + FAD <=> FADH2 + Crotonoyl-CoA (R01175, EC 1.3.99.-). Catalysed by acyl-CoA dehydrogenase: fadE.
(26) Crotonoyl-CoA <=> (S)-3-Hydroxybutanoyl-CoA. (S)-3-Hydroxybutanoyl-CoA <=> Crotonoyl-CoA + H2O (R03026, EC 4.2.1.17). Catalysed by 3-hydroxyacyl-CoA dehydrogenase / enoyl-CoA hydratase / 3-hydroxybutyryl-CoA epimerase: fadJ; 3-hydroxyacyl-CoA dehydrogenase / enoyl-CoA hydratase / 3-hydroxybutyryl-CoA epimerase / enoyl-CoA isomerase: fadB.
(27) (S)-3-Hydroxybutanoyl-CoA <=> Acetoacetyl-CoA. (S)-3-Hydroxybutanoyl-CoA + NAD+ <=> Acetoacetyl-CoA + NADH + H+ (R01975, EC 1.1.1.35). Catalysed by 3-hydroxyacyl-CoA dehydrogenase / enoyl-CoA hydratase / 3-hydroxybutyryl-CoA epimerase: fadJ; 3-hydroxyacyl-CoA dehydrogenase / enoyl-CoA hydratase / 3-hydroxybutyryl-CoA epimerase / enoyl-CoA isomerase: fadB.
(28) Acetoacetyl-CoA <=> Acetyl-CoA. 2 Acetyl-CoA <=> CoA + Acetoacetyl-CoA (R00238, EC 2.3.1.16, 2.3.1.9). Catalysed by acetyl-CoA C-acetyltransferase: yqeF; acetyl-CoA acyltransferase: fadA, fadI.

Fatty acid biosynthesis, initiation (module M00082, complete in this genome)
(1) Acetyl-CoA => Malonyl-CoA. ATP + Acetyl-CoA + HCO3- <=> ADP + Orthophosphate + Malonyl-CoA (R00742, EC 6.4.1.2). Catalysed by acetyl-CoA carboxylase, biotin carboxylase subunit: accC (CTU_03320); acetyl-CoA carboxylase carboxyl transferase subunit alpha: accA (CTU_08130); acetyl-CoA carboxylase carboxyl transferase subunit beta: accD (CTU_29440); acetyl-CoA carboxylase biotin carboxyl carrier protein: accB (CTU_03330).
(2) Malonyl-CoA => Malonyl-[acyl-carrier protein]. Malonyl-CoA + Acyl-carrier protein <=> CoA + Malonyl-[acyl-carrier protein] (R01626, EC 2.3.1.39). Catalysed by [acyl-carrier-protein] S-malonyltransferase: fabD (CTU_16710).
(3) From the substrate of step 1: Acetyl-CoA => Acetyl-[acyl-carrier protein]. Reaction R01624. No gene is listed for this step.
(4) Acetyl-[acyl-carrier protein] + Malonyl-[acyl-carrier protein] => Acetoacetyl-[acp]. Reaction R04355 (fabB, CTU_40010, fabF, CTU_40040), as in step 1 of module M00083.
Alternative to steps 3-4: Acetyl-CoA + Malonyl-[acyl-carrier protein] => Acetoacetyl-[acp]. Acetyl-CoA + Malonyl-[acyl-carrier protein] <=> Acetoacetyl-[acp] + CoA + CO2 (R10707, EC 2.3.1.180). Catalysed by 3-oxoacyl-[acyl-carrier-protein] synthase III: fabH (CTU_16700), CTU_24930.

Further reactions
Hexadecanoic acid => Palmitoyl-CoA. ATP + Hexadecanoic acid + CoA <=> AMP + Palmitoyl-CoA + Diphosphate (R01280, EC 6.2.1.3). Catalysed by long-chain-fatty-acid---CoA ligase: fadD (CTU_24810), CTU_26280.
Hexadecanoyl-[acp] => 3-Oxostearoyl-[acp]. Hexadecanoyl-[acp] + Malonyl-[acyl-carrier protein] <=> 3-Oxostearoyl-[acp] + Acyl-carrier protein + CO2 (R07762, EC 2.3.1.179, 2.3.1.41). Catalysed by 3-oxoacyl-[acyl-carrier-protein] synthase I: fabB, CTU_40010; 3-oxoacyl-[acyl-carrier-protein] synthase II: fabF, CTU_40040.
3-Oxostearoyl-[acp] => (3R)-3-Hydroxyoctadecanoyl-[acyl-carrier protein]. 3-Oxostearoyl-[acp] + NADPH + H+ <=> (3R)-3-Hydroxyoctadecanoyl-[acyl-carrier protein] + NADP+ (R07763, EC 1.1.1.100). Catalysed by 3-oxoacyl-[acyl-carrier protein] reductase: fabG, CTU_26310, CTU_26320.
(3R)-3-Hydroxyoctadecanoyl-[acyl-carrier protein] => (2E)-Octadecenoyl-[acp]. (3R)-3-Hydroxyoctadecanoyl-[acyl-carrier protein] <=> (2E)-Octadecenoyl-[acp] + H2O (R07764, EC 2.3.1.-, 4.2.1.-). Catalysed by 3-hydroxyacyl-[acyl-carrier-protein] dehydratase: fabZ.
(2E)-Octadecenoyl-[acp] => Octadecanoyl-[acyl-carrier protein]. (2E)-Octadecenoyl-[acp] + NADH + H+ <=> Octadecanoyl-[acyl-carrier protein] + NAD+ (R07765, EC 1.3.1.9). Catalysed by enoyl-[acyl-carrier protein] reductase I: fabI.

Modules complete in this genome
beta-Oxidation, acyl-CoA synthesis (M00086)
Fatty acid biosynthesis, initiation (M00082)
Fatty acid biosynthesis, elongation (M00083)
beta-Oxidation (M00087)
